SRR9220300.asm1 (Gibbons-Lab/2021_microbiome_course_data): Inorganic Ion Transport and Metabolism
Organism: an organism or community that the file does not name
45 reactions and 37 genes.
The model file names no subsystems; reactions are grouped by the subsystem or pathway that their identifiers have in BiGG, VMH, KEGG or MetaCyc, so a group may be only a fragment of its pathway.

1. Calcium / sodium antiporter (1:1)
   Calcium [cytosol] + Sodium [periplasm] ⇌ Calcium [periplasm] + Sodium [cytosol]

2. Copper (Cu+2) ABC transporter (periplasm), EC 3.6.3.4
   ATP [cytosol] + Copper [cytosol] + H2O [cytosol] → ADP [cytosol] + Copper [periplasm] + H+ [cytosol] + Phosphate [cytosol]
   Genes: k141_67_16 or k141_72_12

3. Iron (II) transport via ABC system (periplasm)
   ATP [cytosol] + Fe2+ [periplasm] + H2O [cytosol] → ADP [cytosol] + Fe2+ [cytosol] + H+ [cytosol] + Phosphate [cytosol]
   Genes: k141_37_3 or k141_57_40

4. Iron (II) transport in via proton symport (periplasm)
   Fe2+ [periplasm] + H+ [periplasm] → Fe2+ [cytosol] + H+ [cytosol]
   Genes: k141_72_175

5. Iron transport from ferric-dicitrate via ABC system (periplasm)
   ATP [cytosol] + Fe(III)dicitrate [periplasm] + H2O [cytosol] → ADP [cytosol] + 2 Citrate [cytosol] + Iron (Fe3+) [cytosol] + H+ [cytosol] + Phosphate [cytosol]
   Genes: k141_44_9 or k141_60_13 or k141_80_7

6. Iron (III) transport via ABC system (periplasm to cytoplasm), EC 3.6.3.30
   ATP [cytosol] + Iron (Fe3+) [periplasm] + H2O [cytosol] → ADP [cytosol] + Iron (Fe3+) [cytosol] + H+ [cytosol] + Phosphate [cytosol]
   Genes: k141_72_87

7. Fe-enterobactin transport via ABC system (periplasm), EC 3.6.3.34
   ATP [cytosol] + Fe-enterobactin [periplasm] + H2O [cytosol] → ADP [cytosol] + Fe-enterobactin [cytosol] + H+ [cytosol] + Phosphate [cytosol]

8. Fe-enterobactin reduction (Fe(III)-unloading)
   Flavin adenine dinucleotide reduced + 2 Fe-enterobactin → 2 Enterochelin + Flavin adenine dinucleotide oxidized + 2 Fe2+ + 2 H+  (cytosol)

9. Enterochelin transport (secretion periplasm)
   Enterochelin [periplasm] + H+ [periplasm] → Enterochelin [extracellular space] + H+ [cytosol]

10. Hydrogen sulfide oxidation
   Hydrogen sulfide + 2 O2 → 2 H+ + Sulfate  (cytosol)
   Genes: none (spontaneous)

11. Mercury (Hg+2) ABC transporter (periplasm)
   ATP [cytosol] + H2O [cytosol] + Mercury charged 2 [cytosol] → ADP [cytosol] + H+ [cytosol] + Mercury charged 2 [periplasm] + Phosphate [cytosol]
   Genes: k141_67_16

12. Potassium transport in via proton symport (periplasm)
   H+ [periplasm] + Potassium [periplasm] → H+ [cytosol] + Potassium [cytosol]
   Genes: k141_39_13

13. Magnesium (Mg+2) ABC transporter (ubtake, periplasm), EC 3.6.3.2
   ATP [cytosol] + H2O [cytosol] + Magnesium [periplasm] → ADP [cytosol] + H+ [cytosol] + Magnesium [cytosol] + Phosphate [cytosol]
   Genes: k141_75_12 or k141_9_65

14. Sodium proton antiporter (H:NA is 2) (periplasm)
   2 H+ [periplasm] + Sodium [cytosol] → 2 H+ [cytosol] + Sodium [periplasm]
   Genes: k141_57_24

15. Ammonia reversible transport (periplasm)
   Ammonium [periplasm] ⇌ Ammonium [cytosol]
   Genes: k141_51_95 (can also be spontaneous)

16. O2 transport via diffusion (periplasm)
   O2 [periplasm] ⇌ O2 [cytosol]
   Genes: none (spontaneous)

17. Phosphate reversible transport via symport (periplasm)
   H+ [periplasm] + Phosphate [periplasm] → H+ [cytosol] + Phosphate [cytosol]
   Genes: k141_57_63

18. Phosphate transport via ABC system (uptake, periplasm), EC 3.6.3.27
   ATP [cytosol] + H2O [cytosol] + Phosphate [periplasm] → ADP [cytosol] + H+ [cytosol] + 2 Phosphate [cytosol]
   Genes: (k141_72_113 and k141_72_115) or (k141_72_113 and k141_72_114 and k141_72_115) or (k141_72_112 and k141_72_113 and k141_72_114 and k141_72_115)

19. Salmochelin S4 Fe III transport via ABC system periplasm
   ATP [cytosol] + H2O [cytosol] + Salmochelin-S4-Fe-III [periplasm] → ADP [cytosol] + H+ [cytosol] + Phosphate [cytosol] + Salmochelin-S4-Fe-III [cytosol]

20. Salmochelin S4 Fe III reduction Fe III unloading
   Flavin adenine dinucleotide reduced + 2 Salmochelin-S4-Fe-III → Flavin adenine dinucleotide oxidized + 2 Fe2+ + 4 H+ + 2 Salmochelin-S4  (cytosol)

21. Salmochelin S4 transport secretion periplasm
   H+ [periplasm] + Salmochelin-S4 [periplasm] → H+ [cytosol] + Salmochelin-S4 [extracellular space]

22. Selenite transport via diffusion, cytosol
   Selenite [extracellular space] ⇌ Selenite [cytosol]

23. Selenatenate transport via ABC system (periplasm)
   ATP [cytosol] + H2O [cytosol] + Selenate [periplasm] → ADP [cytosol] + H+ [cytosol] + Phosphate [cytosol] + Selenate [cytosol]
   Genes: k141_37_3 or k141_72_87 or k141_73_142 or (k141_54_41 and k141_72_87)

24. SELt
   Selenate [extracellular space] ⇌ Selenate [cytosol]

25. Selenate transport via proton symport (periplasm)
   2 H+ [periplasm] + Selenate [periplasm] → 2 H+ [cytosol] + Selenate [cytosol]
   Genes: k141_73_142

26. Selenite ABC transporter (periplasm)
   ATP [cytosol] + H2O [cytosol] + Selenite [periplasm] → ADP [cytosol] + H+ [cytosol] + Phosphate [cytosol] + Selenite [cytosol]
   Genes: k141_73_142

27. Selenite transport via proton symport (periplasm)
   H+ [periplasm] + Selenite [periplasm] → H+ [cytosol] + Selenite [cytosol]
   Genes: k141_73_142

28. Sulfate transport via ABC system (periplasm), EC 3.6.3.25
   ATP [cytosol] + H2O [cytosol] + Sulfate [periplasm] → ADP [cytosol] + H+ [cytosol] + Phosphate [cytosol] + Sulfate [cytosol]
   Genes: k141_51_106 or k141_72_87 or k141_73_142 or (k141_54_41 and k141_72_87)

29. Thiosulfate transport via ABC system (periplasm), EC 3.6.3.25
   ATP [cytosol] + H2O [cytosol] + Thiosulfate [periplasm] → ADP [cytosol] + H+ [cytosol] + Phosphate [cytosol] + Thiosulfate [cytosol]
   Genes: k141_72_87 or k141_73_142 or (k141_54_41 and k141_72_87)

30. Cadmium (Cd+2) ABC transporter (periplasm), EC 3.6.3.3, 3.6.3.46
   ATP [cytosol] + Cadmium [cytosol] + H2O [cytosol] → ADP [cytosol] + Cadmium [periplasm] + H+ [cytosol] + Phosphate [cytosol]
   Genes: k141_67_16 or k141_72_12

31. Cadmium (+2) transport in via permease (no H+)
   Cadmium [periplasm] → Cadmium [cytosol]

32. Cadmium (Cd+2) transport out via proton antiport (periplasm)
   Cadmium [cytosol] + H+ [periplasm] → Cadmium [periplasm] + H+ [cytosol]
   Genes: k141_54_18

33. Chloride transport out via proton antiport (2:1) (periplasm)
   2 Chloride [cytosol] + H+ [periplasm] → 2 Chloride [periplasm] + H+ [cytosol]
   Genes: k141_57_19 or k141_67_10

34. Chloride ion transport in via diffusion (periplasm)
   Chloride [periplasm] → Chloride [cytosol]
   Genes: k141_67_10

35. Cobalt (Co+2) ABC transporter (periplasm)
   ATP [cytosol] + Co2+ [cytosol] + H2O [cytosol] → ADP [cytosol] + Co2+ [periplasm] + H+ [cytosol] + Phosphate [cytosol]
   Genes: k141_67_16 or (k141_15_7 and k141_72_128)

36. Cobalt II transport via ABC system periplasm I
   ATP [cytosol] + Co2+ [periplasm] + H2O [cytosol] → ADP [cytosol] + Co2+ [cytosol] + H+ [cytosol] + Phosphate [cytosol]
   Genes: k141_68_9 or k141_73_77 or (k141_15_7 and k141_72_128)

37. Cobalt (Co+2) transport out via proton antiport (periplasm)
   Co2+ [cytosol] + H+ [periplasm] → Co2+ [periplasm] + H+ [cytosol]
   Genes: k141_54_18

38. Manganese (Mn+2) transport out via proton antiport (periplasm)
   H+ [periplasm] + Manganese [cytosol] → H+ [cytosol] + Manganese [periplasm]
   Genes: k141_54_18

39. Manganese Mn2 transport via ABC system periplasm, EC 3.6.3.35
   ATP [cytosol] + H2O [cytosol] + Manganese [periplasm] → ADP [cytosol] + H+ [cytosol] + Manganese [cytosol] + Phosphate [cytosol]
   Genes: k141_37_3 or k141_73_45 or (k141_37_2 and k141_37_3)

40. Nickle (Ni+2) ABC transporter (periplasm), EC 3.6.3.24
   ATP [cytosol] + H2O [cytosol] + Nickel [cytosol] → ADP [cytosol] + H+ [cytosol] + Nickel [periplasm] + Phosphate [cytosol]
   Genes: k141_67_16

41. Nickel transport via ABC system (uptake, periplasm), EC 3.6.3.24
   ATP [cytosol] + H2O [cytosol] + Nickel [periplasm] → ADP [cytosol] + H+ [cytosol] + Nickel [cytosol] + Phosphate [cytosol]
   Genes: k141_54_104 or k141_68_10 or k141_9_65 or (k141_15_7 and k141_72_128) or (k141_9_72 and k141_9_73) or (k141_57_83 and k141_73_167 and k141_9_72) or (k141_57_83 and k141_9_72 and k141_9_73)

42. Nickle (Ni+2) transport out via proton antiport (periplasm)
   H+ [periplasm] + Nickel [cytosol] → H+ [cytosol] + Nickel [periplasm]
   Genes: k141_54_18

43. Zinc (Zn+2) ABC transporter, efflux (periplasm), EC 3.6.3.5
   ATP [cytosol] + H2O [cytosol] + Zinc [cytosol] → ADP [cytosol] + H+ [cytosol] + Phosphate [cytosol] + Zinc [periplasm]
   Genes: k141_67_16 or k141_72_12

44. Zinc (Zn+2) transport via ABC system (periplasm), EC 3.6.3.5
   ATP [cytosol] + H2O [cytosol] + Zinc [periplasm] → ADP [cytosol] + H+ [cytosol] + Phosphate [cytosol] + Zinc [cytosol]
   Genes: k141_37_3 or k141_44_9 or k141_60_13 or k141_80_7 or (k141_37_2 and k141_37_3)

45. Zinc (Zn+2) transport out via proton antiport (periplasm)
   H+ [periplasm] + Zinc [cytosol] → H+ [cytosol] + Zinc [periplasm]
   Genes: k141_54_18

Genes: k141_67_16, k141_72_12, k141_54_18, k141_57_19, k141_67_10, k141_15_7, k141_72_128, k141_68_9, k141_73_77, k141_37_3, k141_57_40, k141_72_175, k141_44_9, k141_60_13, k141_80_7, k141_72_87, k141_39_13, k141_75_12, k141_9_65, k141_73_45, k141_37_2, k141_57_24, k141_51_95, k141_54_104, k141_68_10, k141_9_72, k141_9_73, k141_57_83, k141_73_167, k141_57_63, k141_72_113, k141_72_115, k141_72_114, k141_72_112, k141_73_142, k141_54_41, k141_51_106